One subsystem of iCTH775 (maranasgroup/iCTH669), a genome-scale metabolic model of an organism or community that the file does not name: 5 reactions and 12 genes.
The model file names no subsystems; reactions are grouped by the subsystem or pathway that their identifiers have in BiGG, VMH, KEGG or MetaCyc, so a group may be only a fragment of its pathway.

1. Alanine racemase, EC 5.1.1.1
   L Alanine c -> D Alanine c  (cytosol)
   Genes: CLO1313_RS01490_CDS_1 or CLO1313_RS07230_CDS_1
   Rhea 20249, 20250, 20251, 20252; KEGG R00401; MetaNetX MNXR626

2. Aspartyl-tRNA(Asn) amidotransferase, EC 6.3.5.6
   asptrnaasn_c + ATP_c + L Glutamine c + H2O_c -> ADP_c + Asn tRNAAsn c + L Glutamate c + H plus c + Phosphate_c  (cytosol)
   Genes: CLO1313_RS06010_CDS_1 or CLO1313_RS06015_CDS_1 or CLO1313_RS11710_CDS_1 or CLO1313_RS06020_CDS_1 or CLO1313_RS11705_CDS_1 or CLO1313_RS11715_CDS_1
   Rhea 14513, 14514, 14515, 14516; MetaNetX MNXR36000

3. Aspartate transaminase, EC 2.6.1.1
   L Glutamate c + Oxaloacetate_c -> 2 Oxoglutarate c + L Aspartate c  (cytosol)
   Genes: GenBank_aminotransferase_class_I_and_II_0580 or GenBank_aminotransferase_class_I_and_II_0755
   Rhea 21824, 21825, 21826, 21827; KEGG R00355; MetaNetX MNXR32641

4. Asparagine synthetase, EC 6.3.1.1, 6.3.5.4
   L Aspartate c + ATP_c + NH3_c -> AMP_c + L Asparagine c + H plus c + PPi_c  (cytosol)
   Genes: CLO1313_RS10960_CDS_1 or CLO1313_RS08490_CDS_1
   Rhea 11372, 11373, 11374, 11375; KEGG R00483; MetaNetX MNXR844

5. Asparagine synthase (glutamine-hydrolysing), EC 6.3.5.4
   L Aspartate c + ATP_c + L Glutamine c + H2O_c -> AMP_c + L Asparagine c + L Glutamate c + H plus c + PPi_c  (cytosol)
   Genes: CLO1313_RS08490_CDS_1 or CLO1313_RS10960_CDS_1
   Rhea 12228, 12229, 12230, 12231, 24877; KEGG R00578; MetaNetX MNXR33036

Genes: GenBank_aminotransferase_class_I_and_II_0580, GenBank_aminotransferase_class_I_and_II_0755, CLO1313_RS01490_CDS_1, CLO1313_RS07230_CDS_1, CLO1313_RS10960_CDS_1, CLO1313_RS08490_CDS_1, CLO1313_RS06010_CDS_1, CLO1313_RS06015_CDS_1, CLO1313_RS11710_CDS_1, CLO1313_RS06020_CDS_1, CLO1313_RS11705_CDS_1, CLO1313_RS11715_CDS_1

Subsystem: Alanine and Aspartate Metabolism